Gut microbiome atlas model msp_0651: Glutathione metabolism
Organism: Prevotella sp. Marseille-P4119 (metagenomic species pangenome msp_0651)
7 reactions.
The model file names no subsystems; reactions are grouped by the subsystem or pathway that their identifiers have in BiGG, VMH, KEGG or MetaCyc, so a group may be only a fragment of its pathway.

1. Isocitrate:NADP+ oxidoreductase (decarboxylating) (rxn00198), EC 1.1.1.42
   NADP + Isocitrate -> NADPH + CO2 + 2-Oxoglutarate  (cytosol)

2. Glutathione:hydrogen-peroxide oxidoreductase (rxn00205), EC 1.11.1.9
   H2O2 + 2 GSH -> 2 H2O + Oxidized glutathione  (cytosol)

3. glutathione hydralase (periplasmic) (rxn00350), EC 2.3.2.2, 3.4.11.4
   H2O + GSH <-> L-Glutamate + Cys-Gly  (cytosol)

4. membrane alanyl aminopeptidase (rxn00650), EC 3.4.11.2, 3.4.11.1, 3.4.11.23, 3.4.13.3
   H2O + Cys-Gly <-> Glycine + L-Cysteine  (cytosol)

5. (5-Glutamyl)-peptide:amino-acid 5-glutamyltransferase (rxn05952), EC 2.3.2.2
   GSH + L-Amino acid <-> Cys-Gly + (5-L-Glutamyl)-L-amino acid  (cytosol)

6. 2'-deoxyribonucleoside-diphosphate:tryparedoxin-disulfide (rxn12053), EC 1.17.4.1
   H2O + 2'-Deoxyribonucleoside diphosphate + Tryparedoxin disulfide -> 2 H+ + Ribonucleoside diphosphate + Tryparedoxin  (cytosol)

7. 2'-deoxyribonucleoside-diphosphate:trypanothione-disulfide (rxn12054), EC 1.17.4.1
   TSH + Ribonucleoside diphosphate -> H2O + TSST + 2'-Deoxyribonucleoside diphosphate  (cytosol)